# Cardiolipin Biosynthesis CL(a-13:0/i-17:0/i-12:0/a-13:0) (SMP0046977, PW047883)

Organism: Homo sapiens
Category: Disease

## Description
Cardiolipin (CL) is an important component of the inner mitochondrial membrane where it constitutes about 20% of the total lipid composition. It is essential for the optimal function of numerous enzymes that are involved in mitochondrial energy metabolism. (Wikipedia) Cardiolipin biosynthesis occurs mainly in the mitochondria, but there also exists an alternative synthesis route for CDP-diacylglycerol that takes place in the endoplasmic reticulum. This second route may supplement this pathway. All membrane-localized enzymes are coloured dark green in the image. First, dihydroxyacetone phosphate (or glycerone phosphate) from glycolysis is used by the cytosolic enzyme glycerol-3-phosphate dehydrogenase [NAD(+)] to synthesize sn-glycerol 3-phosphate. Second, the mitochondrial outer membrane enzyme glycerol-3-phosphate acyltransferase esterifies an acyl-group to the sn-1 position of sn-glycerol 3-phosphate to form 1-acyl-sn-glycerol 3-phosphate (lysophosphatidic acid or LPA). Third, the enzyme 1-acyl-sn-glycerol-3-phosphate acyltransferase converts LPA into phosphatidic acid (PA or 1,2-diacyl-sn-glycerol 3-phosphate) by esterifying an acyl-group to the sn-2 position of the glycerol backbone. PA is then transferred to the inner mitochondrial membrane to continue cardiolipin synthesis. Fourth, magnesium-dependent phosphatidate cytidylyltransferase catalyzes the conversion of PA into CDP-diacylglycerol. Fifth, CDP-diacylglycerol--glycerol-3-phosphate 3-phosphatidyltransferase synthesizes phosphatidylglycerophosphate (PGP). Sixth, phosphatidylglycerophosphatase and protein-tyrosine phosphatase dephosphorylates PGP to form phosphatidylglycerol (PG). Last, cardiolipin synthase catalyzes the synthesis of cardiolipin by transferring a phosphatidyl group from a second CDP-diacylglycerol to PG. It requires a divalent metal cation cofactor. Newly synthesized cardiolipins undergo remodeling, a process carried out by the enzyme tafazzin. A mutated tafazzin gene disrupts this post-synthetic remodeling and causes Barth syndrome (BTHS), an X-linked human disease (PMID: 16973164). BTHS patients seem to lack acyl specificity and consequently, many potential cardiolipin species can exist (PMID: 16226238).

## Proteins
Phosphatidate cytidylyltransferase 2 (CDS2, O95674); Cardiolipin synthase (CRLS1, Q9UJA2); CDP-diacylglycerol--glycerol-3-phosphate 3-phosphatidyltransferase, mitochondrial (PGS1, Q32NB8); Glycerol-3-phosphate acyltransferase 1, mitochondrial (GPAM, Q9HCL2); Glycerol-3-phosphate dehydrogenase [NAD(+)], cytoplasmic (GPD1, P21695); Phosphatidylglycerophosphatase and protein-tyrosine phosphatase 1 (PTPMT1, Q8WUK0); 1-acyl-sn-glycerol-3-phosphate acyltransferase epsilon (AGPAT5, Q9NUQ2)

## Metabolites
Anteisotridecanoyl-CoA; CDP-DG(a-13:0/i-17:0); CDP-DG(i-12:0/a-13:0); CL(a-13:0/i-17:0/i-12:0/a-13:0); Coenzyme A; Cytidine monophosphate; Cytidine triphosphate; Dihydroxyacetone phosphate; Glycerol 3-phosphate; Hydrogen Ion; Isoheptadecanoyl-CoA; LPA(a-13:0/0:0); NAD; NADH; PA(a-13:0/i-17:0); PG(a-13:0/i-17:0); PGP(a-13:0/i-17:0); Phosphate; Pyrophosphate; Water

## Reactions
1. NADH + Dihydroxyacetone phosphate + Hydrogen Ion => NAD + Glycerol 3-phosphate; catalysed by Glycerol-3-phosphate dehydrogenase [NAD(+)], cytoplasmic (GPD1)
2. Anteisotridecanoyl-CoA + Glycerol 3-phosphate => Coenzyme A + LPA(a-13:0/0:0); catalysed by Glycerol-3-phosphate acyltransferase 1, mitochondrial (GPAM)
3. Isoheptadecanoyl-CoA + LPA(a-13:0/0:0) => Coenzyme A + PA(a-13:0/i-17:0); catalysed by 1-acyl-sn-glycerol-3-phosphate acyltransferase epsilon (AGPAT5)
4. Cytidine triphosphate + PA(a-13:0/i-17:0) => CDP-DG(a-13:0/i-17:0) + Pyrophosphate; catalysed by Phosphatidate cytidylyltransferase 2 (CDS2); EC 2.7.7.41
5. CDP-DG(a-13:0/i-17:0) + Glycerol 3-phosphate => Cytidine monophosphate + PGP(a-13:0/i-17:0); catalysed by CDP-diacylglycerol--glycerol-3-phosphate 3-phosphatidyltransferase, mitochondrial (PGS1); EC 2.7.8.5
6. Water + PGP(a-13:0/i-17:0) => Phosphate + PG(a-13:0/i-17:0); catalysed by Phosphatidylglycerophosphatase and protein-tyrosine phosphatase 1 (PTPMT1)
7. CDP-DG(i-12:0/a-13:0) + PG(a-13:0/i-17:0) => CL(a-13:0/i-17:0/i-12:0/a-13:0) + Cytidine monophosphate; catalysed by Cardiolipin synthase (CRLS1)

## Linked pathways
Glycolysis via Dihydroxyacetone phosphate

## References
PMID 16678169, PMID 21173190, PMID 22409430, PMID 18238778, PMID 16460752, PMID 24549054, PMID 7772607, PMID 14702039, PMID 17974005